Path2Models BMID000000142054: Taurine and hypotaurine metabolism
Organism: Lactobacillus casei (strain LC2W)
4 reactions and 7 genes.
The model assigns no subsystems; reactions are grouped by the KEGG pathway of their KEGG reaction, so a group may be only a fragment of its pathway. Arrows are two-way because the pipeline did not curate directions.

1. L-Alanine:NAD+ oxidoreductase (deaminating), EC 1.4.1.1
   H2O + L-alanine zwitterion + NAD(+) <=> H(+) + NADH(2-) + NH4(+) + pyruvate  (intracellular)
   Genes: LC2W_2329

2. L-glutamate:NAD+ oxidoreductase (deaminating), EC 1.4.1.2, 1.4.1.3, 1.4.1.4
   H2O + NAD(+) + L-glutamate <=> H(+) + NADH(2-) + NH4(+) + 2-oxoglutarate  (intracellular)
   Genes: LC2W_0700 or LC2W_2707 or LC2W_2708

3. acetyl-CoA:phosphate acetyltransferase, EC 2.3.1.8
   CoA + acetyl phosphate(2-) <=> acetyl-CoA(4-) + phosphate  (intracellular)
   Genes: LC2W_1150

4. ATP:acetate phosphotransferase, EC 2.7.2.1, 2.7.2.15
   acetyl phosphate(2-) + ADP <=> acetate + ATP  (intracellular)
   Genes: LC2W_0150 or LC2W_2321